One subsystem of Lactobacillus buchneri DSM 20057 (Tjmoutinho/Lactobacillus), a genome-scale metabolic model of Lentilactobacillus buchneri DSM 20057: 3 reactions and 2 genes.
The model file names no subsystems; reactions are grouped by the subsystem or pathway that their identifiers have in BiGG, VMH, KEGG or MetaCyc, so a group may be only a fragment of its pathway.

reaction | equation | compartment | EC | gene rule | PMID
L-3-Aminobutyryl-CoA ammonia-lyase | L-3-Aminobutyryl-CoA <-> NH3 + H+ + Crotonyl-CoA | cytosol | 4.3.1.14 | 1423728_._3_._peg_._1488 | -
6-Amino-2-oxohexanoate cyclation | 2-Oxo-6-aminocaproate -> H2O + H+ + delta1-Piperideine-2-carboxylate | cytosol | - | - | -
N2-(D-1-carboxylethyl)-L-lysine:NADP+ oxidoreductase (L-lysine-forming) | H2O + NADP + Lysopine <-> NADPH + Pyruvate + L-Lysine + H+ | cytosol | 1.5.1.16 | 1423728_._3_._peg_._1816 | -

Subsystem: Lysine degradation